Citrate cycle (TCA cycle) in Lacticaseibacillus paracasei subsp. paracasei Lpp48
Subsystem of Lactobacillus paracasei subsp. paracasei Lpp48 (Tjmoutinho/Lactobacillus), a genome-scale metabolic model of Lacticaseibacillus paracasei subsp. paracasei Lpp48. It holds 3 reactions and 2 genes.
The model file names no subsystems; reactions are grouped by the subsystem or pathway that their identifiers have in BiGG, VMH, KEGG or MetaCyc, so a group may be only a fragment of its pathway.

1. (S)-malate hydro-lyase (fumarate-forming) (rxn00799_c), EC 4.2.1.2
   L-Malate <-> H2O + Fumarate  (cytosol)
   Genes: 1256217_._3_._peg_._2497

2. 3-Carboxy-1-hydroxypropyl-ThPP:lipoamde (rxn02376_c), EC 1.2.4.2
   Lipoamide + 3-Carboxy-1-hydroxypropyl-ThPP <-> TPP + S-Succinyldihydrolipoamide  (cytosol)
   Genes: 1256217_._3_._peg_._1135

3. 2-Oxoglutarate:Thiamin diphosphate 2-oxidoreductase(decarboxylating (rxn00441_c), EC 1.2.4.2
   2-Oxoglutarate + TPP + H+ -> CO2 + 3-Carboxy-1-hydroxypropyl-ThPP  (cytosol)
   Genes: 1256217_._3_._peg_._1135

Genes: 1256217_._3_._peg_._1135, 1256217_._3_._peg_._2497